Alanine, aspartate and glutamate metabolism in Faecalibaculum rodentium
Subsystem of 1702221.0 (lanl/friendlyNets), a genome-scale metabolic model of Faecalibaculum rodentium. It holds 12 reactions and 21 genes.
The model file names no subsystems; reactions are grouped by the subsystem or pathway that their identifiers have in BiGG, VMH, KEGG or MetaCyc, so a group may be only a fragment of its pathway.

- H2O + 2 ATP + CO2 + NH3 -> Carbamoylphosphate + 2 ADP + Phosphate + 3 H+ in the cytosol. Carbon-dioxide:ammonia ligase (ADP-forming,carbamate-phosphorylating) (EC 6.3.4.16, 6.3.4.16-), encoded by aalo17_RS05775.
- L-Glutamine + H2O + ATP + L-Aspartate -> L-Asparagine + PPi + AMP + L-Glutamate + 2 H+ in the cytosol. L-aspartate:L-glutamine amido-ligase (AMP-forming) (EC 6.3.5.4), encoded by asnB.
- L-Glutamine + D-fructose-6-phosphate <-> L-Glutamate + D-Glucosamine phosphate in the cytosol. L-glutamine:D-fructose-6-phosphate isomerase (deaminating) (EC 2.6.1.16), encoded by glmS.
- ATP + NH3 + L-Glutamate -> ADP + Phosphate + L-Glutamine + H+ in the cytosol. L-Glutamate:ammonia ligase (ADP-forming) (EC 6.3.1.2), encoded by aalo17_RS05825 or aalo17_RS05820.
- H2O + L-Glutamine -> NH3 + L-Glutamate in the cytosol. L-Glutamine amidohydrolase (EC 3.5.1.2, 3.5.1.38, 6.3.5.4), encoded by WP_203225832.1 or aalo17_RS06395 or carB.
- H2O + NADP + L-Glutamate <-> NADPH + NH3 + 2-Oxoglutarate + H+ in the cytosol. L-Glutamate:NADP+ oxidoreductase (deaminating) (EC 1.4.1.3, 1.4.1.4), encoded by gltB or aalo17_RS03235 or gdhA or aalo17_RS05840.
- 2-Oxoglutarate + L-Aspartate <-> L-Glutamate + Oxaloacetate in the cytosol. L-Aspartate:2-oxoglutarate aminotransferase (EC 2.6.1.1), encoded by aalo17_RS11410 or aalo17_RS12210 or aalo17_RS11525 or aalo17_RS06295 or aalo17_RS11410 or aalo17_RS01820.
- NADP + 2 L-Glutamate <-> NADPH + 2-Oxoglutarate + L-Glutamine + H+ in the cytosol. L-Glutamate:NADP+ oxidoreductase (transaminating) (EC 1.4.1.13), encoded by aalo17_RS05840 and (gltB or aalo17_RS03235).
- H2O + L-Asparagine -> NH3 + L-Aspartate in the cytosol. L-Asparagine amidohydrolase (EC 3.5.1.1, 3.5.1.38), encoded by aalo17_RS10780.
- ATP + NH3 + L-Aspartate -> PPi + AMP + 2 H+ + L-Asparagine in the cytosol. L-Aspartate:ammonia ligase (AMP-forming) (EC 6.3.1.1, 6.3.5.4), encoded by asnA.
- Citrulline + ATP + L-Aspartate -> PPi + AMP + 2 H+ + L-Argininosuccinate in the cytosol. L-Citrulline:L-aspartate ligase (AMP-forming) (EC 6.3.4.5), encoded by aalo17_RS04375.
- L-Argininosuccinate <-> L-Arginine + Fumarate in the cytosol. 2-(Nomega-L-arginino)succinate arginine-lyase (fumarate-forming) (EC 4.3.2.1), encoded by argH.